1262741.0 (lanl/friendlyNets): Ubiquinone and other terpenoid-quinone biosynthesis
Organism: Bacteroides sp. CAG:530
12 reactions and 9 genes.
The model file names no subsystems; reactions are grouped by the subsystem or pathway that their identifiers have in BiGG, VMH, KEGG or MetaCyc, so a group may be only a fragment of its pathway.

1. L-Tyrosine:2-oxoglutarate aminotransferase (rxn00527_c0), EC 2.6.1.1, 2.6.1.5, 2.6.1.57
   2-Oxoglutarate + L-Tyrosine <-> L-Glutamate + p-hydroxyphenylpyruvate  (cytosol)
   Genes: CDA75310.1 or CDA75310.1 or CDA75026.1 or CDA75310.1 or CDA74714.1

2. Chorismate hydroxymutase (rxn01258_c0), EC 5.4.4.2, 5.4.99.6
   Chorismate <-> Isochorismate  (cytosol)
   Genes: CDA76635.1 or CDA76635.1

3. 2-succinyl-5-enolpyruvyl-6-hydroxy-3-cyclohexene-1-carboxylate synthase (rxn11702_c0), EC 2.2.1.9
   Isochorismate + 2-Oxoglutarate + H+ -> 2-Succinyl-5-enolpyruvyl-6-hydroxy-3-cyclohexene-1-carboxylate + CO2  (cytosol)
   Genes: CDA76634.1

4. 2-succinyl-6-hydroxy-2,4-cyclohexadiene-1-carboxylate synthase (rxn11703_c0), EC 4.2.99.20
   2-Succinyl-5-enolpyruvyl-6-hydroxy-3-cyclohexene-1-carboxylate -> Pyruvate + SHCHC  (cytosol)

5. (1R,6R)-6-hydroxy-2-succinylcyclohexa-2,4-diene-1-carboxylate hydrolyase (2-succinylbenzoate-forming) (rxn02832_c0), EC 4.2.1.113
   SHCHC -> H2O + Succinylbenzoate  (cytosol)
   Genes: CDA76631.1

6. O-Succinylbenzoate:CoA ligase (AMP-forming) (rxn02831_c0), EC 6.2.1.26
   Succinylbenzoate + ATP + CoA -> PPi + AMP + H+ + Succinylbenzoyl-CoA  (cytosol)
   Genes: CDA76630.1

7. 4-(2-carboxyphenyl)-4-oxobutanoyl-CoA dehydratase (cyclizing) (rxn05024_c0), EC 4.1.3.36
   H+ + Succinylbenzoyl-CoA -> 1,4-Dihydroxy-2-naphthoyl-CoA + H2O  (cytosol)
   Genes: CDA76633.1

8. chorismate pyruvate-lyase (4-hydroxybenzoate-forming) (rxn00966_c0), EC 4.1.3.40
   Chorismate -> 4-Hydroxybenzoate + Pyruvate  (cytosol)

9. all-trans-octaprenyl-diphosphate:4-hydroxybenzoate 3-octaprenyltransferase (rxn03893_c0), EC 2.5.1.-, 2.5.1.39
   4-Hydroxybenzoate + Farnesylfarnesylgeraniol -> 3-Octaprenyl-4-hydroxybenzoate + PPi + H+  (cytosol)

10. rxn03396 (rxn03396_c0), EC 1.14.13.-
   2-Octaprenyl-6-methoxyphenol + NADPH + O2 -> H2O + NADP + H+ + 2-Octaprenyl-6-methoxy-1,4-benzoquinone  (cytosol)

11. rxn03397_c0, EC 2.1.1.201
   2-Octaprenyl-6-methoxy-1,4-benzoquinone + S-Adenosyl-L-methionine -> 2-Octaprenyl-3-methyl-6-methoxy-1,4-benzoquinone + S-Adenosyl-homocysteine + H+  (cytosol)
   Genes: CDA75538.1

12. 2-Octaprenyl-3-methyl-6-methoxy-1,4-benzoquinone ,NADPH2:oxygen oxidoreductase (rxn04139_c0), EC 1.14.13.-
   NADPH + O2 + H+ + 2-Octaprenyl-3-methyl-6-methoxy-1,4-benzoquinone -> 2-Octaprenyl-3-methyl-5-hydroxy-6-methoxy-1,4-benzoquinone + H2O + NADP  (cytosol)